Pathway: Pantothenate and CoA biosynthesis - Rhodococcus sp. M8
KEGG pathway rhmm00770
Organism: Rhodococcus sp. M8 (Prokaryotes > Bacteria > Actinomycetota > Rhodococcus)
Projected from a reference pathway through KEGG orthologs, so not all of it need apply to this organism.
Only part of this genome's gene assignments is listed here.
Class: Metabolism > Metabolism of cofactors and vitamins

## Reactions
  3-Methyl-2-oxobutanoic acid => 2-Dehydropantoate. 5,10-Methylenetetrahydrofolate + 3-Methyl-2-oxobutanoic acid + H2O <=> Tetrahydrofolate + 2-Dehydropantoate (R01226, EC 2.1.2.11). Catalysed by 3-methyl-2-oxobutanoate hydroxymethyltransferase: panB (ISO16_05440).
  Pantetheine 4'-phosphate <=> Dephospho-CoA. ATP + Pantetheine 4'-phosphate <=> Diphosphate + Dephospho-CoA (R03035, EC 2.7.7.3). Catalysed by pantetheine-phosphate adenylyltransferase: coaD (ISO16_00905).
  3-Aminopropanal => beta-Alanine. 3-Aminopropanal + NAD+ + H2O <=> beta-Alanine + NADH + H+ (R00904, EC 1.2.1.3). Catalysed by aldehyde dehydrogenase (NAD+): ISO16_22955.
  Pyruvate => (S)-2-Acetolactate. (S)-2-Acetolactate + CO2 <=> 2 Pyruvate (R00226, EC 2.2.1.6). Catalysed by acetolactate synthase I/III small subunit: ilvN (ISO16_06085).
  (S)-2-Acetolactate => (R)-2,3-Dihydroxy-3-methylbutanoate. (R)-2,3-Dihydroxy-3-methylbutanoate + NADP+ <=> (S)-2-Acetolactate + NADPH + H+ (R04439, EC 1.1.1.86). Catalysed by ketol-acid reductoisomerase: ilvC (ISO16_06080).
  (R)-2,3-Dihydroxy-3-methylbutanoate => 3-Methyl-2-oxobutanoic acid. (R)-2,3-Dihydroxy-3-methylbutanoate <=> 3-Methyl-2-oxobutanoic acid + H2O (R04441, EC 4.2.1.9). Catalysed by dihydroxy-acid dehydratase: ilvD (ISO16_06100), ilvD (ISO16_13435).

## Modules complete in this genome
  Valine/isoleucine biosynthesis, pyruvate => valine / 2-oxobutanoate => isoleucine (M00019)
  Coenzyme A biosynthesis, pantothenate => CoA (M00120)
